1111069.0 (lanl/friendlyNets): Starch and sucrose metabolism
Organism: Thermus sp. CCB_US3_UF1
8 reactions and 9 genes.
The model file names no subsystems; reactions are grouped by the subsystem or pathway that their identifiers have in BiGG, VMH, KEGG or MetaCyc, so a group may be only a fragment of its pathway.

1. ATP:alpha-D-glucose-1-phosphate adenylyltransferase (rxn00695_c0), EC 2.7.7.27
   ATP + Glucose-1-phosphate -> ADPglucose + PPi  (cytosol)
   Genes: AEV16932.1 or AEV16931.1

2. Maltodextrin glucosidase (maltotriose) (rxn05746_c0), EC 2.4.1.8, 3.2.1.20
   H2O + Amylotriose <-> D-Glucose + Maltose  (cytosol)
   Genes: AEV16804.1 or AEV15401.1 or AEV16781.1 or AEV15561.1

3. Amylomaltase (maltotetraose) (rxn08127_c0), EC 2.4.1.25, 2.4.1.8, 3.2.1.20
   Maltose + Maltotetraose <-> D-Glucose + Maltopentaose  (cytosol)
   Genes: AEV15949.1

4. Maltose:phosphate 1-beta-D-glucosyltransferase (rxn01132_c0), EC 2.4.1.8
   Phosphate + Maltose <-> beta-D-Glucose 1-phosphate + D-Glucose  (cytosol)
   Genes: AEV16010.1

5. Amylomaltase (maltopentaose) (rxn08128_c0), EC 2.4.1.25, 2.4.1.8, 3.2.1.20
   Maltose + Maltopentaose <-> Maltohexaose + D-Glucose  (cytosol)
   Genes: AEV15949.1

6. Amylomaltase (maltotriose) (rxn08126_c0), EC 2.4.1.25, 2.4.1.8, 3.2.1.20
   Amylotriose + Maltose <-> D-Glucose + Maltotetraose  (cytosol)
   Genes: AEV15949.1

7. maltose glucohydrolase (rxn00022_c0), EC 3.2.1.20
   H2O + Maltose -> 2 D-Glucose  (cytosol)
   Genes: AEV16804.1 or AEV15401.1 or AEV16781.1 or AEV15561.1

8. cellobiose glucohydrolase (rxn00222_c0), EC 3.2.1.21, 3.2.1.74
   CELB + H2O -> 2 D-Glucose  (cytosol)
   Genes: AEV16785.1